One subsystem of EMBL GEMs Mycobacterium vanbaalenii PYR 1, a genome-scale metabolic model of Mycobacterium vanbaalenii PYR 1: 4 reactions and 4 genes.
The model file names no subsystems; reactions are grouped by the subsystem or pathway that their identifiers have in BiGG, VMH, KEGG or MetaCyc, so a group may be only a fragment of its pathway.

- 2 Flavodoxin reduced + H+ + NADH + 2 NADP+ ⇌ 2 Flavodoxin semi oxidized + NAD+ + 2 NADPH in the cytosol. Flavodoxin : nadp reductase, encoded by WP_011779118.1 and WP_011781263.1.
- H+ + NADH + 2 NADP+ + Ferredoxin (reduced form 4:2) → NAD+ + 2 NADPH + Ferredoxin (oxidized form 4:2) in the cytosol. Ferredoxin : nadp reductase, encoded by WP_011779118.1 and WP_011781263.1.
- 3 H+ [cytosol] + NADH [cytosol] + Ubiquinone [cytosol] → NAD+ [cytosol] + 2 H+ [extracellular space] + Ubiquinol [cytosol]. NADH dehydrogenase, encoded by WP_011781271.1.
- FADH2 + Ubiquinone → FAD + Ubiquinol in the cytosol. Succinate dehydrogenase cytochrome b, encoded by WP_041307657.1.

Genes: WP_011779118.1, WP_011781263.1, WP_011781271.1, WP_041307657.1

Subsystem: Energy Metabolism